Miscellaneous in Homo sapiens
Subsystem of blankName (saracardoso/Metabolic_Models), a genome-scale metabolic model of Homo sapiens. It holds 53 reactions and 68 genes.

- CO2 + H2O -> carbonate in the extracellular. MAR05407 (EC 4.2.1.1), encoded by CA12 or CA2 or CA9 or CA14 or CA6 or CA1 or NAE1 or CA3 or CA4 or CA7 or CA5B or CA5A or CA8 or CA13. PMID 10938543, 11493685, 12713833, 12747791, 14640555, 17259996, 17504134, 17826101, 7011879, 7672338. Closed in the default model.
- carbonate -> H+ + HCO3- in the extracellular. MAR05409, no gene assigned. Closed in the default model.
- CO2 + H2O -> H+ + HCO3- in the cytosol. MAR03955 (EC 4.2.1.1), encoded by CA12 or CA2 or CA9 or CA14 or CA6 or CA1 or NAE1 or CA3 or CA4 or CA7 or CA5B or CA5A or CA8 or CA13. Closed in the default model.
- H+ + HCO3- -> carbonate in the cytosol. MAR08749, no gene assigned. Closed in the default model.
- 2 H2O2 -> 2 H2O + O2 in the peroxisome. MAR03984 (EC 1.11.1.6), encoded by CAT or ABTB2. PMID 12054464, 1657986.
- H2O2 + methanol -> formaldehyde + 2 H2O in the cytosol. MAR04201 (EC 1.11.1.6, 1.11.1.7), encoded by PRDX6 or EPX or CAT or PXDN or PXDNL or LPO. PMID 12054464. Closed in the default model.
- methanol + NAD+ -> formaldehyde + H+ + NADH in the cytosol. MAR04202 (EC 1.1.1.244), encoded by ADHFE1 or ADH6 or PTGR3 or ADH1A or ADH7 or ADH1B or ADH5 or ADH4 or ADH1C. Closed in the default model.
- NH4+ -> H+ + NH3 in the cytosol. MAR05127, no gene assigned. Closed in the default model.
- NH4+ -> H+ + NH3 in the extracellular. MAR05128, no gene assigned. Closed in the default model.
- H2O + triphosphate -> H+ + Pi + PPi in the cytosol. MAR05363 (EC 3.6.1.25), no gene assigned. PMID 11278456.
- CO2 + H2O -> carbonate in the cytosol. MAR05406 (EC 4.2.1.1), encoded by CA12 or CA2 or CA9 or CA14 or CA6 or CA1 or NAE1 or CA3 or CA4 or CA7 or CA5B or CA5A or CA8 or CA13. PMID 10938543, 11493685, 12713833, 12747791, 14640555, 17259996, 17504134, 17826101, 7011879, 7672338. Closed in the default model.
- H2O + PPi -> H+ + 2 Pi in the nucleus. MAR07794, encoded by LHPP or PPA2 or PRUNE1 or PPA1. Closed in the default model.
- H2O + triphosphate -> H+ + Pi + PPi in the mitochondria. MAR08617, no gene assigned.
- H+ + HCO3- -> carbonate in the mitochondria. MAR08750, no gene assigned. Closed in the default model.
- CO2 + H2O -> carbonate in the mitochondria. MAR08751 (EC 4.2.1.1), encoded by CA5B or CA5A. Closed in the default model.
- H2O2 + methanol -> formaldehyde + 2 H2O in the lysosome. MAR08752 (EC 1.11.1.7, 1.11.1.8, 1.11.2.2), encoded by MPO or TPO or PRDX6 or EPX or LPO. Closed in the default model.
- H+ + NADPH + ubiquinone -> NADP+ + ubiquinol in the cytosol. Thioredoxin (Ubiquinone 10) Reductase (NADPH) (EC 1.8.1.9), encoded by TXNRD1. PMID 12435734, 8577704, 8999974. Closed in the default model.
- H+ + NADH + ubiquinone -> NAD+ + ubiquinol in the cytosol. Thioredoxin (Ubiquinone 10) Reductase (NADH) (EC 1.8.1.9), encoded by TXNRD1. PMID 12435734, 8577704, 8999974. Closed in the default model.
- 2 ferrocytochrome B5 + 2 H+ + O2 + palmitoyl-CoA -> 2 ferricytochrome B5 + 2 H2O + palmitoleoyl-CoA in the cytosol. Steroyl Coenzyme A, Hydrogen-Donor:Oxygen Oxidoreductase Polyunsaturated Fatty Acid Biosynthesis (EC 1.14.19.1), encoded by SCD or SCD5. PMID 15907797, 17530838, 18286258. Closed in the default model.
- 2 ferrocytochrome B5 + 2 H+ + O2 + stearoyl-CoA -> 2 ferricytochrome B5 + 2 H2O + oleoyl-CoA in the cytosol. Steroyl Coenzyme A, Hydrogen-Donor:Oxygen Oxidoreductase Polyunsaturated Fatty Acid Biosynthesis (EC 1.14.19.1), encoded by SCD or SCD5. PMID 15907797, 17530838, 18286258. Closed in the default model.
- 3 H2O + 6-[(1S,2R)-1,2-dihydroxy-3-triphosphooxypropyl]-7,8-dihydropterin -> dihydroneopterin + 2 H+ + 3 Pi in the extracellular. 2-Amino-4-Hydroxy-6- (Erythro-1, 2, 3-Trihydroxypropyl) Dihydropteridine Triphosphate Phosphohydrolase (Alkaline Optimum) (EC 3.1.3.1), encoded by ALPL. PMID 1730777. Closed in the default model.
- H2O + NAD+ + 3,4-dihydroxymandelaldehyde -> 2 H+ + NADH + 3,4-dihydroxymandelate in the mitochondria. 3, 4-Dihydroxymandelaldehyde:NAD+ Oxidoreductase Tyrosine Metabolism (EC 1.2.1.5), encoded by ALDH3B1 or ALDH3A1 or ALDH3B2 or ALDH1A3. PMID 10424772, 11958479, 3466164. Closed in the default model.
- H2O + NADP+ + 3,4-dihydroxymandelaldehyde -> 2 H+ + NADPH + 3,4-dihydroxymandelate in the mitochondria. 3, 4-Dihydroxymandelaldehyde:NADP+ Oxidoreductase Tyrosine Metabolism (EC 1.2.1.5), encoded by ALDH3B1 or ALDH3A1 or ALDH3B2 or ALDH1A3. PMID 11790142, 12604221. Closed in the default model.
- H2O + NAD+ + 3-methoxy-4-hydroxyphenylacetaldehyde -> 2 H+ + NADH + homovanillate in the mitochondria. 3-Methoxy-4-Hydroxyphenylacetaldehyde:NAD+ Oxidoreductase Tyrosine Metabolism (EC 1.2.1.5), encoded by ALDH3B1 or ALDH3A1 or ALDH3B2 or ALDH1A3. PMID 17379813, 18621017. Closed in the default model.
- H2O + NADP+ + 3-methoxy-4-hydroxyphenylacetaldehyde -> 2 H+ + NADPH + homovanillate in the mitochondria. 3-Methoxy-4-Hydroxyphenylacetaldehyde:NADP+ Oxidoreductase Tyrosine Metabolism (EC 1.2.1.5), encoded by ALDH3B1 or ALDH3A1 or ALDH3B2 or ALDH1A3. PMID 1898068. Closed in the default model.
- H2O + NAD+ + 3-methoxy-4-hydroxyphenylglycolaldehyde -> 2 H+ + NADH + vanillylmandelate in the mitochondria. 3-Methoxy-4-Hydroxyphenylglycolaldehyde:NAD+ Oxidoreductase Tyrosine Metabolism (EC 1.2.1.5), encoded by ALDH3B1 or ALDH3A1 or ALDH3B2 or ALDH1A3. PMID 17379813, 18621017. Closed in the default model.
- H2O + NADP+ + 3-methoxy-4-hydroxyphenylglycolaldehyde -> 2 H+ + NADPH + vanillylmandelate in the mitochondria. 3-Methoxy-4-Hydroxyphenylglycolaldehyde:NADP+ Oxidoreductase Tyrosine Metabolism (EC 1.2.1.5), encoded by ALDH3B1 or ALDH3A1 or ALDH3B2 or ALDH1A3. PMID 17379813, 18621017. Closed in the default model.
- 4 H+ + uroporphyrinogen I <-> 4 CO2 + coproporphyrinogen I in the extracellular. Uroporphyrinogen I Carboxy-Lyase (EC 4.1.1.37), encoded by UROD. PMID 17360334.
- cholesterol + (2E)-hexadecenoyl-CoA -> cholesterol-ester-palmn + CoA in the endoplasmic reticulum. Sterol O-Acyltransferase (EC 2.3.1.26), encoded by SOAT1 or SOAT2. PMID 2760547, 7822296, 9242919. Closed in the default model.
- sn-glycerol-3-phosphate + (2E)-hexadecenoyl-CoA -> 1-acylglycerol-3P-palmn + CoA in the cytosol. Glycerol-3-Phosphate 1-O-Acyltransferase (EC 2.3.1.15), encoded by GPAT3 or GPAT4. PMID 12573444, 17170135, 17389595. Closed in the default model.
- H2O + GM1 -> galactose + GM2 in the extracellular. D-Galactosyl-N-Acetyl-D-Galactosaminyl- (N-Acetylneuraminyl)-D- Galactosyl-D-Glucosylceramide Galactohydrolase (EC 3.2.1.23), encoded by GLB1. PMID 12133002, 4475632, 5810070.
- butyryl-CoA + ubiquinone -> crotonyl-CoA + ubiquinol in the mitochondria. Acyl-CoA Oxidase (EC 1.3.3.6), encoded by ACOX3 or ACOX1. PMID 17603022, 1774065, 3597357, 6240978, 7876265. Closed in the default model.
- gamma-linolenoyl-CoA + 4 H+ + 2 malonyl-CoA + 2 NADPH + 2 O2 -> 4 CO2 + 2 CoA + dihomo-gamma-linolenoyl-CoA + 2 H2O + 2 NADP+ in the endoplasmic reticulum. Long-Chain-Acyl Coenzyme A Dehydrogenase (EC 2.3.1.86), no gene assigned. Closed in the default model.
- H+ + H2O2 + thiocyanate <-> H2O + hypothiocyanite in the extracellular. Dihydrolipoyl Dehydrogenase (EC 1.8.1.4), encoded by LPO. PMID 11013238, 9665099.
- H2O + beta-casomorphin -> isoleucine + beta-casomorphin (1-6) in the extracellular. RE0936E, encoded by ACE2. PMID 10969042, 11815627. Closed in the default model.
- H2O + neocasomorphin -> isoleucine + neocasomorphin (1-5) in the extracellular. RE0937E (EC 3.1.6.2), encoded by ACE2. PMID 10969042, 11815627. Closed in the default model.
- H2O + apelin-13 -> phenylalanine + apelin-(1-12) in the extracellular. RE0938E, encoded by ACE2. PMID 10969042, 11384769, 11815627. Closed in the default model.
- 3 H2O2 + 2 Cyanosulfurous Acid Anion -> 6 H+ + 2 H2O + 2 sulfite + 2 Cyanate in the extracellular. Peroxidase (EC 1.11.1.7), encoded by LPO. PMID 11013238.
- H2O + 2,3-cyclic-UMP <-> H+ + 3-UMP in the extracellular. 2',3'-Cyclic-Nucleotide 3'-Phosphodiesterase (EC 3.1.4.37), encoded by CNP. PMID 12225906.
- 2 H2O + kinetensin -> leucine + phenylalanine + kinetensin 1-7 in the extracellular. Chymase (EC 3.4.21.39), encoded by CMA1. PMID 1800960. Closed in the default model.
- H2O + kinetensin -> leucine + kinetensin 1-8 in the extracellular. Carboxypeptidase A (EC 3.4.17.1), encoded by CPA1 or CPA2 or CPA5 or CPA6. PMID 1800960. Closed in the default model.
- H2O + neuromedin N -> leucine + neuromedin N(1-4) in the extracellular. Carboxypeptidase A (EC 3.4.17.1), encoded by CPA1 or CPA2 or CPA5 or CPA6. PMID 1309362. Closed in the default model.
- H2O + N-acetyl-seryl-aspartyl-lysyl-proline -> N-acetyl-seryl-aspartate + lysyl-proline in the extracellular. Peptidyl-Dipeptidase A (EC 3.4.15.1), encoded by ACE2 or ACE. PMID 11244003. Closed in the default model.
- chloride + H+ + H2O2 <-> H2O + hypochlorite in the extracellular. Peroxidase (EC 1.11.1.7), encoded by LPO. PMID 10753880.
- H+ + nitrite + hypochlorite <-> H2O + nitryl-chloride in the extracellular. Peroxidase (EC 1.11.1.7), encoded by LPO. PMID 9450756.
- H2O + gamma-CEHC-glucuronide <-> H+ + glucuronate + gamma-carboxyethyl-hydroxychroman in the extracellular. Beta-Glucuronidase (EC 3.2.1.31), encoded by KL. PMID 10191290.
- H2O + alpha-CEHC-glucuronide -> H+ + glucuronate + 3-carboxy-alpha-chromanol in the extracellular. Beta-Glucuronidase (EC 3.2.1.31), encoded by KL. PMID 10191290, 10690708, 11087858, 11818531. Closed in the default model.
- PAPS + P-Cresol -> PAP + P-Cresol Sulfate in the cytosol. P-Cresol Sulfate Formation from P-Cresol, encoded by SULT1A1. PMID 19667173, 22306194.
- H+ + OAA -> CO2 + pyruvate in the cytosol. Oxaloacetate Decarboxylase, no gene assigned. Closed in the default model.
- de-Fuc form of PA6 (wo peptide linkage) [cytosol] <-> de-Fuc form of PA6 (wo peptide linkage) [lysosome]. Transport of De-Fuc Form of Pa6, Lysosomal, no gene assigned.
- dADP + H2O + oxidized thioredoxin -> ADP + thioredoxin in the mitochondria. 2-Deoxyuridine 5-Diphosphate:Oxidized-Thioredoxin 2-Oxidoreductase (EC 1.17.4.1), encoded by (RRM2B and TXN2 and RRM1 and RRM2) or (RRM2B and TXN and RRM1 and RRM2). PMID 5553404, 5671058.
- NADP+ + thioredoxin -> H+ + NADPH + oxidized thioredoxin in the mitochondria. NADPH:Oxidized-Thioredoxin Oxidoreductase (EC 1.8.1.9), encoded by TXNRD2 or TXNRD1. PMID 5553404, 5671058.
- dGDP + H2O + oxidized thioredoxin -> GDP + thioredoxin in the mitochondria. 2-Deoxyuridine 5-Diphosphate:Oxidized-Thioredoxin 2-Oxidoreductase (EC 1.17.4.1), encoded by (RRM2B and TXN2 and RRM1 and RRM2) or (RRM2B and TXN and RRM1 and RRM2). PMID 5553404, 5671058.